AGORA2 Staphylococcus aureus subsp aureus CGS03: Reactions with no subsystem
Organism: Staphylococcus aureus subsp aureus CGS03
13 reactions and 19 genes.

1. ATP synthase (four protons for one ATP), EC 3.6.3.14
   ADP [cytosol] + 4 H+ [extracellular space] + phosphate [cytosol] -> ATP [cytosol] + H2O [cytosol] + 3 H+ [cytosol]
   Genes: CGSSA03_RS27245 and CGSSA03_RS27240 and unknown gene and CGSSA03_RS27250 and unknown genes and CGSSA03_RS27260 and CGSSA03_RS27255

2. cytochrome oxidase bd (ubiquinol-8: 2 protons), EC 1.10.3.14
   2 H+ [cytosol] + 0.5 O2 [cytosol] + Ubiquinol-8 [cytosol] -> H2O [cytosol] + 2 H+ [extracellular space] + Ubiquinone-8 [cytosol]
   Genes: 543540.3.699.peg or 543540.3.700.peg

3. hydrogenase (ubiquinone-8: 2 protons), EC 1.12.99.6
   Hydrogen [cytosol] + 2 H+ [cytosol] + Ubiquinone-8 [cytosol] -> 2 H+ [extracellular space] + Ubiquinol-8 [cytosol]
   Genes: unknown genes and CGSSA03_RS19600 and unknown gene

4. NADH dehydrogenase (ubiquinone-8 ), EC 1.6.5.3
   H+ + NADH + Ubiquinone-8 -> NAD+ + Ubiquinol-8  (cytosol)
   Genes: (CGSSA03_RS20310 or CGSSA03_RS20325) or CGSSA03_RS21815

5. Nitrate reductase (Ubiquinol-8), EC 1.7.99.4
   2 H+ [cytosol] + Nitrate [cytosol] + Ubiquinol-8 [cytosol] -> H2O [cytosol] + 2 H+ [extracellular space] + Nitrite [cytosol] + Ubiquinone-8 [cytosol]
   Genes: 543540.3.2390_1.peg or 543540.3.2391_2.peg or 543540.3.2392_4.peg or 543540.3.2393_3.peg

6. Cytochrome oxidase, proton pump (Menaquinol), EC 1.10.3.12
   4 H+ [cytosol] + Menaquinol 8 [cytosol] + 0.5 O2 [cytosol] -> H2O [cytosol] + 4 H+ [extracellular space] + Menaquinone 8 [cytosol]
   Genes: 543540.3.726_12.peg or 543540.3.727_11.peg or 543540.3.728_9.peg or 543540.3.729_10.peg

7. NADH dehydrogenase (menaquinone-8 & 0 protons), EC 1.6.5.3
   H+ + Menaquinone 8 + NADH -> Menaquinol 8 + NAD+  (cytosol)
   Genes: (CGSSA03_RS20310 or CGSSA03_RS20325) or CGSSA03_RS21815

8. cytochrome oxidase bd (menaquinol-8: 2 protons), EC 1.10.3.12
   2 H+ [cytosol] + Menaquinol 8 [cytosol] + 0.5 O2 [cytosol] -> H2O [cytosol] + 2 H+ [extracellular space] + Menaquinone 8 [cytosol]
   Genes: 543540.3.699.peg or 543540.3.700.peg

9. bio1
   0.0079397 10-Formyltetrahydrofolate + 0.0079397 2-Demethylmenaquinone 8 + 0.0079397 5-Methyltetrahydrofolate + 0.0079397 acyl carrier protein + 0.0018061 Peptidoglycan polymer (n subunits) + 0.0079397 Adenosylcobalamin + 0.0018061 Anteisoheptadecanoyllipoteichoic acid (n=24), linked, unsubstituted + 0.0018061 Anteisoheptadecanoyllipoteichoic acid (n=24), linked, N-acetyl-D-glucosamine + 0.0018061 Anteisoheptadecanoyllipoteichoic acid (n=24), linked, D-alanine substituted + 0.0018061 Anteisoheptadecanoyllipoteichoic acid (n=24), linked, glucose substituted + 0.26756 L-alanine + 0.0079397 S-Adenosyl-L-methionine + 0.1934 L-arginine + 0.14833 L-asparagine + 0.14833 L-aspartate + 41.2914 ATP + 0.0079397 calcium(2+) + 0.0079397 Chloride + 0.0085871 cardiolipin (tetraoctadecanoyl, n-C18:0) + 0.0085871 cardiolipin (14-methyl-hexadecanoyl, anteiso-C17) + 0.0085871 cardiolipin (15-methyl-hexadecanoyl, iso-C17) + 0.0079397 CoA + 0.0079397 Co2+ + 0.026124 CTP + 0.0079397 Cu2+ + 0.056954 L-cysteine + 0.018062 dATP + 0.008816 dCTP + 0.008816 dGTP + DNA replication + 0.018062 dTTP + 0.0079397 FAD + 0.0079397 Fe2+ + 0.0079397 Fe3+ + 0.261 L-glutamine + 0.261 L-glutamate + 0.40933 Glycine + 0.0018061 glycerol teichoic acid (n=45), linked, unsubstituted + 0.0018061 glycerol teichoic acid (n=45), linked, D-ala substituted + 0.0018061 glycerol teichoic acid (n=45), linked, glucose substituted + 0.0079397 Reduced glutathione + 0.042403 GTP + 41.257 H+ + 0.081948 L-histidine + 0.0018061 Isoheptadecanoyllipoteichoic acid (n=24), linked, unsubstituted + 0.0018061 Isoheptadecanoyllipoteichoic acid (n=24), linked, N-acetyl-D-glucosamine + 0.0018061 Isoheptadecanoyllipoteichoic acid (n=24), linked, D-alanine substituted + 0.0018061 Isoheptadecanoyllipoteichoic acid (n=24), linked, glucose substituted + 0.27043 L-isoleucine + 0.0079397 potassium + 0.34746 L-leucine + 0.3237 L-lysine + 0.1135 L-methionine + 0.0079397 magnesium + 0.0079397 Mn2+ + 0.0079397 Menaquinone 8 + 0.0079397 NAD+ + 0.0079397 NADP+ + 0.0085871 phosphatidylethanolamine (dioctadecanoyl, n-C18:0) + 0.0085871 Phosphatidylethanolamine (14-methyl-hexadecanoyl, anteiso-C17) + 0.0085871 Phosphatidylethanolamine (15-methyl-hexadecanoyl, iso-C17) + 0.0085871 Phosphatidylglycerol (dioctadecanoyl, n-C18:0) + 0.0085871 Phosphatidylglycerol (14-methyl-hexadecanoyl, anteiso-C17) + 0.0085871 Phosphatidylglycerol (15-methyl-hexadecanoyl, iso-C17) + 0.17619 L-phenylalanine + 0.0079397 Protoheme + 0.16103 L-proline + Protein biosynthesis + 0.0079397 Putrescine + 0.0079397 Pyridoxal 5-phosphate + 0.0079397 Ubiquinone-8 + 0.0079397 Riboflavin + RNA transcription + 0.21675 L-serine + 0.0079397 Siroheme + 0.0079397 sulfate + 0.0079397 Spermidine + 0.0018061 Stearoyllipoteichoic acid (n=24), linked, unsubstituted + 0.0018061 Stearoyllipoteichoic acid (n=24), linked, N-acetyl-D-glucosamine + 0.0018061 Stearoyllipoteichoic acid (n=24), linked, D-alanine substituted + 0.0018061 Stearoyllipoteichoic acid (n=24), linked, glucose substituted + 0.0018061 minor teichoic acid (acetylgalactosamine glucose phosphate, n=30) + 0.001806 teichuronic acid (GlcA + GalNac, 45 repeating unit) + 0.0079397 5,6,7,8-Tetrahydrofolate + 0.0079397 Thiamine diphosphate + 0.18684 L-threonine + 0.054496 L-tryptophan + 0.11104 L-tyrosine + 0.0018061 Undecaprenyl diphosphate + 0.001806 UDP-D-glucuronate + 0.028225 UTP + 0.30772 L-valine + 0.0079397 Zinc -> 0.0072242 Peptidoglycan polymer (n-1 subunits) + 41.257 ADP + 0.0079397 apoprotein + Produced biomass + 0.0079397 Cobinamide + 0.0079397 5,6-Dimethylbenzimidazole + 45.354 H2O + 41.2491 phosphate + 0.1849 Diphosphate  (cytosol)

10. Nitrate reductase (Menaquinol-8), EC 1.7.99.4
   2 H+ [cytosol] + Menaquinol 8 [cytosol] + Nitrate [cytosol] -> H2O [cytosol] + 2 H+ [extracellular space] + Menaquinone 8 [cytosol] + Nitrite [cytosol]
   Genes: 543540.3.2390_1.peg or 543540.3.2391_2.peg or 543540.3.2392_4.peg or 543540.3.2393_3.peg

11. Trimethylamine N-oxide reductase (menaquinol 8), EC 1.6.6.9
   H+ + Menaquinol 8 + Trimethylamine N-oxide -> H2O + Menaquinone 8 + trimethylamine  (cytosol)

12. NADH dehydrogenase (demethylmenaquinone-8 & 0 protons), EC 1.6.5.3
   2-Demethylmenaquinone 8 + H+ + NADH -> 2-Demethylmenaquinol 8 + NAD+  (cytosol)
   Genes: (CGSSA03_RS20325 or CGSSA03_RS20310) or CGSSA03_RS21815

13. Trimethylamine N-oxide reductase (demethylmenaquinol 8), EC 1.6.6.9
   2-Demethylmenaquinol 8 + H+ + Trimethylamine N-oxide -> 2-Demethylmenaquinone 8 + H2O + trimethylamine  (cytosol)